Pathway: Pantothenate and CoA biosynthesis - Yersinia pseudotuberculosis YPIII (serotype O:3)
KEGG pathway ypy00770
Organism: Yersinia pseudotuberculosis YPIII (serotype O:3) (Prokaryotes > Bacteria > Enterobacteria > Yersinia)
Genes are placed on KEGG's reference pathway by orthology. The organism may not use every step.
Class: Metabolism > Metabolism of cofactors and vitamins

[Pantothenate biosynthesis, valine/L-aspartate => pantothenate (module M00119, complete in this genome)]
(1) L-Valine <=> 3-Methyl-2-oxobutanoic acid. L-Valine + 2-Oxoglutarate <=> 3-Methyl-2-oxobutanoic acid + L-Glutamate (R01214, EC 2.6.1.42). Catalysed by branched-chain amino acid aminotransferase: YPK_4059.
(2) 3-Methyl-2-oxobutanoic acid => 2-Dehydropantoate. 5,10-Methylenetetrahydrofolate + 3-Methyl-2-oxobutanoic acid + H2O <=> Tetrahydrofolate + 2-Dehydropantoate (R01226, EC 2.1.2.11). Catalysed by 3-methyl-2-oxobutanoate hydroxymethyltransferase: YPK_3472.
(3) 2-Dehydropantoate <=> (R)-Pantoate. (R)-Pantoate + NADP+ <=> 2-Dehydropantoate + NADPH + H+ (R02472, EC 1.1.1.169). Catalysed by 2-dehydropantoate 2-reductase: YPK_3248.
(4) New starting compound: L-Aspartate => beta-Alanine. L-Aspartate <=> beta-Alanine + CO2 (R00489, EC 4.1.1.11). Catalysed by aspartate 1-decarboxylase: YPK_3474.
(5) (R)-Pantoate + beta-Alanine => Pantothenate. ATP + (R)-Pantoate + beta-Alanine <=> AMP + Diphosphate + Pantothenate (R02473, EC 6.3.2.1). Catalysed by pantoate--beta-alanine ligase: YPK_3473.

[Coenzyme A biosynthesis, pantothenate => CoA (module M00120, complete in this genome)]
(1) Pantothenate => D-4'-Phosphopantothenate. ATP + Pantothenate <=> ADP + D-4'-Phosphopantothenate (R03018, EC 2.7.1.33). Catalysed by type I pantothenate kinase: YPK_0328.
(2) D-4'-Phosphopantothenate => (R)-4'-Phosphopantothenoyl-L-cysteine. CTP + D-4'-Phosphopantothenate + L-Cysteine <=> CMP + Diphosphate + (R)-4'-Phosphopantothenoyl-L-cysteine (R04231, EC 6.3.2.5). Catalysed by phosphopantothenoylcysteine decarboxylase / phosphopantothenate---cysteine ligase: YPK_4156.
(3) (R)-4'-Phosphopantothenoyl-L-cysteine => Pantetheine 4'-phosphate. (R)-4'-Phosphopantothenoyl-L-cysteine <=> Pantetheine 4'-phosphate + CO2 (R03269, EC 4.1.1.36). Catalysed by phosphopantothenoylcysteine decarboxylase / phosphopantothenate---cysteine ligase: YPK_4156.
(4) Pantetheine 4'-phosphate <=> Dephospho-CoA. ATP + Pantetheine 4'-phosphate <=> Diphosphate + Dephospho-CoA (R03035, EC 2.7.7.3). Catalysed by pantetheine-phosphate adenylyltransferase: YPK_4151.
(5) Dephospho-CoA => CoA. ATP + Dephospho-CoA <=> ADP + CoA (R00130, EC 2.7.1.24). Catalysed by dephospho-CoA kinase: YPK_3503.

[Further reactions]
* Pantetheine 4'-phosphate <=> Dephospho-CoA. Dephospho-CoA + H2O <=> Pantetheine 4'-phosphate + AMP (R03036, EC 3.6.1.9). Catalysed by nucleoside triphosphate diphosphatase: YPK_3448.
* CoA + Apo-[acyl-carrier protein] => Acyl-carrier protein + Adenosine 3',5'-bisphosphate. CoA + Apo-[acyl-carrier protein] <=> Adenosine 3',5'-bisphosphate + Acyl-carrier protein (R01625, EC 2.7.8.7). Catalysed by holo-[acyl-carrier protein] synthase: YPK_1193.
* Acyl-carrier protein => Pantetheine 4'-phosphate + Apo-[acyl-carrier protein]. Acyl-carrier protein + H2O <=> Pantetheine 4'-phosphate + Apo-[acyl-carrier protein] (R01623, EC 3.1.4.14). Catalysed by acyl carrier protein phosphodiesterase: YPK_3266.
* Pyruvate => (S)-2-Acetolactate. (S)-2-Acetolactate + CO2 <=> 2 Pyruvate (R00226, EC 2.2.1.6). Catalysed by acetolactate synthase I/II/III large subunit: YPK_3531, YPK_1950, YPK_4061; acetolactate synthase I/III small subunit: YPK_3530, YPK_1949; acetolactate synthase II small subunit: YPK_4060.
* (S)-2-Acetolactate => (R)-2,3-Dihydroxy-3-methylbutanoate. (R)-2,3-Dihydroxy-3-methylbutanoate + NADP+ <=> (S)-2-Acetolactate + NADPH + H+ (R04439, EC 1.1.1.86). Catalysed by ketol-acid reductoisomerase: YPK_4051.
* (R)-2,3-Dihydroxy-3-methylbutanoate => 3-Methyl-2-oxobutanoic acid. (R)-2,3-Dihydroxy-3-methylbutanoate <=> 3-Methyl-2-oxobutanoic acid + H2O (R04441, EC 4.2.1.9). Catalysed by dihydroxy-acid dehydratase: YPK_4057.
* Pantetheine => Pantetheine 4'-phosphate. ATP + Pantetheine <=> ADP + Pantetheine 4'-phosphate (R02971, EC 2.7.1.33). Catalysed by type I pantothenate kinase: YPK_0328.
* N-((R)-Pantothenoyl)-L-cysteine => (R)-4'-Phosphopantothenoyl-L-cysteine. ATP + N-((R)-Pantothenoyl)-L-cysteine <=> ADP + (R)-4'-Phosphopantothenoyl-L-cysteine (R04391, EC 2.7.1.33). Catalysed by type I pantothenate kinase: YPK_0328.

[Modules complete in this genome]
* Valine/isoleucine biosynthesis, pyruvate => valine / 2-oxobutanoate => isoleucine (M00019)
* Pantothenate biosynthesis, valine/L-aspartate => pantothenate (M00119)
* Coenzyme A biosynthesis, pantothenate => CoA (M00120)
